filtered-Reactions.tbl (DriesClose/Validation-PaRMMoSaHN): succinate to plastoquinol oxidase
Organism: an organism or community that the file does not name
6 reactions and 1 gene.

1. fumarate reductase, EC 1.3.5.4
   Fumarate + Menaquinol 8 -> Succinate + Menaquinone 8  (cytosol)
   Genes: KMAKEL_16890

2. fumarate reductase complex (i.e. FRD, involved in anaerobic respiration, repressed in aerobic respiration), EC 1.3.5.1
   Succinate + Ubiquinone-8 -> Fumarate + Ubiquinol-8  (cytosol)
   Genes: KMAKEL_16890

3. fumarate reductase, EC 1.3.5.4
   Fumarate + 2-Demethylmenaquinol 8 -> Succinate + 2-Demethylmenaquinone 8  (cytosol)
   Genes: KMAKEL_16890

4. Succinic dehydrogenase, EC 1.3.5.1
   Succinate + Ubiquinone-6 -> Fumarate + Ubiquinol-6  (cytosol)
   Genes: KMAKEL_16890

5. succinate dehydrogenase (menaquinol 7:0 proton), EC 1.3.5.4
   Fumarate [cytosol] + mql7 [extracellular space] <-> Succinate [cytosol] + Menaquinone 7 [extracellular space]
   Genes: KMAKEL_16890

6. succinate dehydrogenase (methylmenaquinol 7: 0proton), EC 1.3.5.4
   Fumarate [cytosol] + methymenaquinol 7 [extracellular space] -> Succinate [cytosol] + methylmenaquinone 7 [extracellular space]
   Genes: KMAKEL_16890